Pathway: Biosynthesis of cofactors - Sphingopyxis alaskensis
KEGG pathway sal01240
Organism: Sphingopyxis alaskensis (Prokaryotes > Bacteria > Alphaproteobacteria > Sphingopyxis)
Derived from the reference map by orthology, which does not show that the pathway is active here.
Class: Pathway map

Pyrimidine ribonucleotide biosynthesis, UMP => UDP/UTP,CDP/CTP (module M00052, complete in this genome)
1) UMP <=> UDP. ATP + UMP <=> ADP + UDP (R00158, EC 2.7.4.22). Catalysed by uridylate kinase: Sala_1958.
2) UDP <=> UTP. ATP + UDP <=> ADP + UTP (R00156, EC 2.7.4.6). Catalysed by nucleoside-diphosphate kinase: Sala_1759.
3) UTP => CTP. ATP + UTP + Ammonia <=> ADP + Orthophosphate + CTP (R00571, EC 6.3.4.2). Catalysed by CTP synthase: Sala_1170. Alternatively: ATP + UTP + L-Glutamine + H2O <=> ADP + Orthophosphate + CTP + L-Glutamate (R00573, EC 6.3.4.2). Catalysed by CTP synthase: Sala_1170.
4) CTP <=> CDP. ATP + CDP <=> ADP + CTP (R00570, EC 2.7.4.6). Catalysed by nucleoside-diphosphate kinase: Sala_1759.

NAD biosynthesis, aspartate => quinolinate => NAD (module M00115, complete in this genome)
1) L-Aspartate => Iminoaspartate. L-Aspartate + Oxygen <=> Iminoaspartate + Hydrogen peroxide (R00481, EC 1.4.3.16). Catalysed by L-aspartate oxidase: Sala_2315.
2) Iminoaspartate => Quinolinate. Quinolinate + 2 H2O + Orthophosphate <=> Iminoaspartate + Glycerone phosphate (R04292, EC 2.5.1.72). Catalysed by quinolinate synthase: Sala_0467.
3) Quinolinate => Nicotinate D-ribonucleotide. Nicotinate D-ribonucleotide + Diphosphate + CO2 <=> Quinolinate + 5-Phospho-alpha-D-ribose 1-diphosphate (R03348, EC 2.4.2.19). Catalysed by nicotinate-nucleotide pyrophosphorylase (carboxylating): Sala_1150.
4) Nicotinate D-ribonucleotide => Deamino-NAD+. ATP + Nicotinate D-ribonucleotide <=> Diphosphate + Deamino-NAD+ (R03005, EC 2.7.7.18). Catalysed by nicotinate-nucleotide adenylyltransferase: Sala_0578.
5) Deamino-NAD+ => NAD+. ATP + Deamino-NAD+ + Ammonia <=> AMP + Diphosphate + NAD+ (R00189, EC 6.3.1.5). Catalysed by NAD+ synthase: Sala_2943.

Coenzyme A biosynthesis, pantothenate => CoA (module M00120, complete in this genome)
1) Pantothenate => D-4'-Phosphopantothenate. ATP + Pantothenate <=> ADP + D-4'-Phosphopantothenate (R03018, EC 2.7.1.33). Catalysed by type III pantothenate kinase: Sala_1294.
2) D-4'-Phosphopantothenate => (R)-4'-Phosphopantothenoyl-L-cysteine. CTP + D-4'-Phosphopantothenate + L-Cysteine <=> CMP + Diphosphate + (R)-4'-Phosphopantothenoyl-L-cysteine (R04231, EC 6.3.2.5). Catalysed by phosphopantothenoylcysteine decarboxylase / phosphopantothenate---cysteine ligase: Sala_3182.
3) (R)-4'-Phosphopantothenoyl-L-cysteine => Pantetheine 4'-phosphate. (R)-4'-Phosphopantothenoyl-L-cysteine <=> Pantetheine 4'-phosphate + CO2 (R03269, EC 4.1.1.36). Catalysed by phosphopantothenoylcysteine decarboxylase / phosphopantothenate---cysteine ligase: Sala_3182.
4) Pantetheine 4'-phosphate => Dephospho-CoA. ATP + Pantetheine 4'-phosphate <=> Diphosphate + Dephospho-CoA (R03035, EC 2.7.7.3). Catalysed by pantetheine-phosphate adenylyltransferase: Sala_2193.
5) Dephospho-CoA => CoA. ATP + Dephospho-CoA <=> ADP + CoA (R00130, EC 2.7.1.24). Catalysed by dephospho-CoA kinase: Sala_2839.

Biotin biosynthesis, pimeloyl-ACP/CoA => biotin (module M00123, complete in this genome)
1) Pimeloyl-[acyl-carrier protein] => 8-Amino-7-oxononanoate. Pimeloyl-[acyl-carrier protein] + L-Alanine <=> 8-Amino-7-oxononanoate + Acyl-carrier protein + CO2 (R10124, EC 2.3.1.47). Catalysed by 8-amino-7-oxononanoate synthase: Sala_1473, Sala_2171.
2) New starting compound: Pimeloyl-CoA => 8-Amino-7-oxononanoate. Pimeloyl-CoA + L-Alanine <=> 8-Amino-7-oxononanoate + CoA + CO2 (R03210, EC 2.3.1.47). Catalysed by 8-amino-7-oxononanoate synthase: Sala_1473, Sala_2171.
3) 8-Amino-7-oxononanoate => 7,8-Diaminononanoate. S-Adenosyl-L-methionine + 8-Amino-7-oxononanoate <=> S-Adenosyl-4-methylthio-2-oxobutanoate + 7,8-Diaminononanoate (R03231, EC 2.6.1.62). Catalysed by adenosylmethionine---8-amino-7-oxononanoate aminotransferase: Sala_1475.
4) 7,8-Diaminononanoate => Dethiobiotin. ATP + 7,8-Diaminononanoate + CO2 <=> ADP + Orthophosphate + Dethiobiotin (R03182, EC 6.3.3.3). Catalysed by dethiobiotin synthetase: Sala_1474.
5) Dethiobiotin => Biotin. Dethiobiotin + Sulfur donor + 2 S-Adenosyl-L-methionine + 2 e- + 2 H+ <=> Biotin + 2 L-Methionine + 2 5'-Deoxyadenosine (R01078, EC 2.8.1.6). Catalysed by biotin synthase: Sala_1222.

Molybdenum cofactor biosynthesis, GTP => molybdenum cofactor (module M00880, complete in this genome)
1) GTP => (8S)-3',8-Cyclo-7,8-dihydroguanosine 5'-triphosphate. GTP + S-Adenosyl-L-methionine + Reduced acceptor <=> (8S)-3',8-Cyclo-7,8-dihydroguanosine 5'-triphosphate + 5'-Deoxyadenosine + L-Methionine + Acceptor (R09394, EC 4.1.99.22). Catalysed by GTP 3',8-cyclase: Sala_1655.
2) (8S)-3',8-Cyclo-7,8-dihydroguanosine 5'-triphosphate => Precursor Z. (8S)-3',8-Cyclo-7,8-dihydroguanosine 5'-triphosphate + H2O <=> Precursor Z + Diphosphate (R11372, EC 4.6.1.17). Catalysed by cyclic pyranopterin monophosphate synthase: Sala_0834.
3) Precursor Z => Molybdopterin. Precursor Z + 2 Thiocarboxy-[sulfur-carrier protein] <=> Molybdopterin + 2 Sulfur-carrier protein (R09395, EC 2.8.1.12). Catalysed by molybdopterin synthase catalytic subunit: Sala_1156.
4) Molybdopterin => Adenylated molybdopterin. ATP + Molybdopterin <=> Diphosphate + Adenylated molybdopterin (R09726, EC 2.7.7.75). Catalysed by molybdopterin adenylyltransferase: Sala_1182.
5) Adenylated molybdopterin => Molybdoenzyme molybdenum cofactor. Adenylated molybdopterin + Molybdate <=> Molybdoenzyme molybdenum cofactor + AMP + H2O (R09735, EC 2.10.1.1). Catalysed by molybdopterin molybdotransferase: Sala_0833.

Adenine ribonucleotide biosynthesis, IMP => ADP,ATP (module M00049, complete in this genome)
1) IMP => N6-(1,2-Dicarboxyethyl)-AMP. GTP + IMP + L-Aspartate <=> GDP + Orthophosphate + N6-(1,2-Dicarboxyethyl)-AMP (R01135, EC 6.3.4.4). Catalysed by adenylosuccinate synthase: Sala_0510.
2) N6-(1,2-Dicarboxyethyl)-AMP => AMP. N6-(1,2-Dicarboxyethyl)-AMP <=> Fumarate + AMP (R01083, EC 4.3.2.2). Catalysed by adenylosuccinate lyase: Sala_1068.
3) AMP => ADP. ATP + AMP <=> 2 ADP (R00127, EC 2.7.4.3). Catalysed by adenylate kinase: Sala_2797.
4) ADP => ATP. ATP + NDP <=> ADP + Nucleoside triphosphate (R00331, EC 2.7.4.6). Catalysed by nucleoside-diphosphate kinase: Sala_1759.

Lipoic acid biosynthesis, plants and bacteria, octanoyl-ACP => dihydrolipoyl-E2/H (module M00881, complete in this genome)
1) Octanoyl-[acp] => [Lipoyl-carrier protein E2]-N6-octanoyl-L-lysine. Octanoyl-[acp] + Lipoyl-carrier protein E2 <=> [Lipoyl-carrier protein E2]-N6-octanoyl-L-lysine + Acyl-carrier protein (R12427, EC 2.3.1.181). Catalysed by lipoyl(octanoyl) transferase: Sala_1350.
2) [Lipoyl-carrier protein E2]-N6-octanoyl-L-lysine => Enzyme N6-(dihydrolipoyl)lysine. [Lipoyl-carrier protein E2]-N6-octanoyl-L-lysine + [Fe-S] cluster scaffold protein carrying a [4Fe-4S]2+ cluster + 2 S-Adenosyl-L-methionine + 2 Reduced [2Fe-2S] ferredoxin + 8 H+ <=> Enzyme N6-(dihydrolipoyl)lysine + [Fe-S] cluster scaffold protein + 2 Hydrogen sulfide + 4 Fe2+ + 2 L-Methionine + 2 5'-Deoxyadenosine + 2 Oxidized [2Fe-2S] ferredoxin (R12423, EC 2.8.1.8). Catalysed by lipoyl synthase: Sala_1281.
3) From the substrate of step 1: Octanoyl-[acp] => [Glycine cleavage system H]-N6-octanoyl-L-lysine. Octanoyl-[acp] + Glycine cleavage system H <=> [Glycine cleavage system H]-N6-octanoyl-L-lysine + Acyl-carrier protein (R12428, EC 2.3.1.181). Catalysed by lipoyl(octanoyl) transferase: Sala_1350.
4) [Glycine cleavage system H]-N6-octanoyl-L-lysine => Dihydrolipoylprotein. [Glycine cleavage system H]-N6-octanoyl-L-lysine + [Fe-S] cluster scaffold protein carrying a [4Fe-4S]2+ cluster + 2 S-Adenosyl-L-methionine + 2 Reduced [2Fe-2S] ferredoxin + 8 H+ <=> Dihydrolipoylprotein + [Fe-S] cluster scaffold protein + 2 Hydrogen sulfide + 4 Fe2+ + 2 L-Methionine + 2 5'-Deoxyadenosine + 2 Oxidized [2Fe-2S] ferredoxin (R12424, EC 2.8.1.8). Catalysed by lipoyl synthase: Sala_1281.

Glutathione biosynthesis, glutamate => glutathione (module M00118, complete in this genome)
1) L-Glutamate => gamma-L-Glutamyl-L-cysteine. ATP + L-Glutamate + L-Cysteine <=> ADP + Orthophosphate + gamma-L-Glutamyl-L-cysteine (R00894, EC 6.3.2.2). Catalysed by glutamate---cysteine ligase: Sala_2277.
2) gamma-L-Glutamyl-L-cysteine => Glutathione. ATP + gamma-L-Glutamyl-L-cysteine + Glycine <=> ADP + Orthophosphate + Glutathione (R00497, EC 6.3.2.3). Catalysed by glutathione synthase: Sala_0261.

Heme biosynthesis, plants and bacteria, glutamate => heme (module M00121, partly present)
1) L-Glutamate => L-Glutamyl-tRNA(Glu). tRNA(Glu) + L-Glutamate + ATP <=> L-Glutamyl-tRNA(Glu) + Diphosphate + AMP (R05578, EC 6.1.1.17). Catalysed by glutamyl-tRNA synthetase: Sala_0830, Sala_2945.
2) L-Glutamyl-tRNA(Glu) => (S)-4-Amino-5-oxopentanoate. Reaction R04109. No gene is listed for this step.
3) (S)-4-Amino-5-oxopentanoate => 5-Aminolevulinate. 5-Aminolevulinate <=> (S)-4-Amino-5-oxopentanoate (R02272, EC 5.4.3.8). Catalysed by glutamate-1-semialdehyde 2,1-aminomutase: Sala_1119.
4) 5-Aminolevulinate => Porphobilinogen. 2 5-Aminolevulinate <=> Porphobilinogen + 2 H2O (R00036, EC 4.2.1.24). Catalysed by porphobilinogen synthase: Sala_2737.
5) Porphobilinogen => Hydroxymethylbilane. 4 Porphobilinogen + H2O <=> Hydroxymethylbilane + 4 Ammonia (R00084, EC 2.5.1.61). Catalysed by hydroxymethylbilane synthase: Sala_2876.
6) Hydroxymethylbilane => Uroporphyrinogen III. Hydroxymethylbilane <=> Uroporphyrinogen III + H2O (R03165, EC 4.2.1.75). Catalysed by uroporphyrinogen-III synthase: Sala_2877.
7) Uroporphyrinogen III => Coproporphyrinogen III. Uroporphyrinogen III <=> Coproporphyrinogen III + 4 CO2 (R03197, EC 4.1.1.37). Catalysed by uroporphyrinogen decarboxylase: Sala_2843.
8) Coproporphyrinogen III => Protoporphyrinogen IX. Coproporphyrinogen III + Oxygen <=> Protoporphyrinogen IX + 2 CO2 + 2 H2O (R03220, EC 1.3.3.3). Catalysed by coproporphyrinogen III oxidase: Sala_1347. Alternatively: Coproporphyrinogen III + 2 S-Adenosyl-L-methionine <=> Protoporphyrinogen IX + 2 CO2 + 2 L-Methionine + 2 5'-Deoxyadenosine (R06895, EC 1.3.98.3). Catalysed by oxygen-independent coproporphyrinogen III oxidase: Sala_1668.
9) Protoporphyrinogen IX => Protoporphyrin. Protoporphyrinogen IX + 3 Acceptor <=> Protoporphyrin + 3 Reduced acceptor (R12605, EC 1.3.99.-). Catalysed by protoporphyrinogen IX oxidase: Sala_2844.
10) Protoporphyrin => Heme. Protoporphyrin + Fe2+ <=> Heme + 2 H+ (R00310, EC 4.98.1.1). Catalysed by protoporphyrin/coproporphyrin ferrochelatase: Sala_2253.

Riboflavin biosynthesis, plants and bacteria, GTP => riboflavin/FMN/FAD (module M00125, partly present)
1) GTP => 2,5-Diamino-6-(5-phospho-D-ribosylamino)pyrimidin-4(3H)-one. GTP + 4 H2O <=> Formate + 2,5-Diamino-6-(5-phospho-D-ribosylamino)pyrimidin-4(3H)-one + 2 Orthophosphate (R00425, EC 3.5.4.25). Catalysed by GTP cyclohydrolase II: Sala_2672; 3,4-dihydroxy 2-butanone 4-phosphate synthase / GTP cyclohydrolase II: Sala_2981.
2) 2,5-Diamino-6-(5-phospho-D-ribosylamino)pyrimidin-4(3H)-one => 5-Amino-6-(5'-phosphoribosylamino)uracil. 2,5-Diamino-6-(5-phospho-D-ribosylamino)pyrimidin-4(3H)-one + H2O <=> 5-Amino-6-(5'-phosphoribosylamino)uracil + Ammonia (R03459, EC 3.5.4.26). Catalysed by diaminohydroxyphosphoribosylaminopyrimidine deaminase / 5-amino-6-(5-phosphoribosylamino)uracil reductase: Sala_2991.
3) 5-Amino-6-(5'-phosphoribosylamino)uracil => 5-Amino-6-(5'-phospho-D-ribitylamino)uracil. 5-Amino-6-(5'-phospho-D-ribitylamino)uracil + NADP+ <=> 5-Amino-6-(5'-phosphoribosylamino)uracil + NADPH + H+ (R03458, EC 1.1.1.193). Catalysed by diaminohydroxyphosphoribosylaminopyrimidine deaminase / 5-amino-6-(5-phosphoribosylamino)uracil reductase: Sala_2991.
4) 5-Amino-6-(5'-phospho-D-ribitylamino)uracil => 5-Amino-6-(1-D-ribitylamino)uracil. Reaction R07280. No gene is listed for this step.
5) New starting compound: D-Ribulose 5-phosphate => L-3,4-Dihydroxybutan-2-one 4-phosphate. D-Ribulose 5-phosphate <=> L-3,4-Dihydroxybutan-2-one 4-phosphate + Formate (R07281, EC 4.1.99.12). Catalysed by 3,4-dihydroxy 2-butanone 4-phosphate synthase: Sala_1657; 3,4-dihydroxy 2-butanone 4-phosphate synthase / GTP cyclohydrolase II: Sala_2981.
6) 5-Amino-6-(1-D-ribitylamino)uracil + L-3,4-Dihydroxybutan-2-one 4-phosphate => 6,7-Dimethyl-8-(D-ribityl)lumazine. 5-Amino-6-(1-D-ribitylamino)uracil + L-3,4-Dihydroxybutan-2-one 4-phosphate <=> 6,7-Dimethyl-8-(D-ribityl)lumazine + 2 H2O + Orthophosphate (R04457, EC 2.5.1.78). Catalysed by 6,7-dimethyl-8-ribityllumazine synthase: Sala_2982.
7) 6,7-Dimethyl-8-(D-ribityl)lumazine => Riboflavin. 2 6,7-Dimethyl-8-(D-ribityl)lumazine <=> Riboflavin + 5-Amino-6-(1-D-ribitylamino)uracil (R00066, EC 2.5.1.9). Catalysed by riboflavin synthase: Sala_2990.
8) Riboflavin => FMN. ATP + Riboflavin <=> ADP + FMN (R00549, EC 2.7.1.26). Catalysed by riboflavin kinase / FMN adenylyltransferase: Sala_2358.
9) FMN => FAD. ATP + FMN <=> Diphosphate + FAD (R00161, EC 2.7.7.2). Catalysed by riboflavin kinase / FMN adenylyltransferase: Sala_2358.

Pimeloyl-ACP biosynthesis, BioC-BioH pathway, malonyl-ACP => pimeloyl-ACP (module M00572, partly present)
1) Malonyl-[acyl-carrier protein] => Malonyl-[acp] methyl ester. Reaction R09543. No gene is listed for this step.
2) Malonyl-[acp] methyl ester => 3-Ketoglutaryl-[acp] methyl ester. Malonyl-[acp] methyl ester + Malonyl-[acyl-carrier protein] <=> 3-Ketoglutaryl-[acp] methyl ester + CO2 + Acyl-carrier protein (R10115, EC 2.3.1.179). Catalysed by 3-oxoacyl-[acyl-carrier-protein] synthase II: Sala_0281.
3) 3-Ketoglutaryl-[acp] methyl ester => 3-Hydroxyglutaryl-[acp] methyl ester. 3-Ketoglutaryl-[acp] methyl ester + NADPH + H+ <=> 3-Hydroxyglutaryl-[acp] methyl ester + NADP+ (R10116, EC 1.1.1.100). Catalysed by 3-oxoacyl-[acyl-carrier protein] reductase: Sala_0555, Sala_0879, Sala_0880, Sala_0882, Sala_0883, Sala_1855, Sala_1896.
4) 3-Hydroxyglutaryl-[acp] methyl ester => Enoylglutaryl-[acp] methyl ester. 3-Hydroxyglutaryl-[acp] methyl ester <=> Enoylglutaryl-[acp] methyl ester + H2O (R10117, EC 4.2.1.59). Catalysed by 3-hydroxyacyl-[acyl-carrier-protein] dehydratase: Sala_1950.
5) Enoylglutaryl-[acp] methyl ester => Glutaryl-[acp] methyl ester. Enoylglutaryl-[acp] methyl ester + NADPH + H+ <=> Glutaryl-[acp] methyl ester + NADP+ (R10118, EC 1.3.1.10). Catalysed by enoyl-[acyl-carrier protein] reductase I: Sala_0657.
6) Glutaryl-[acp] methyl ester => 3-Ketopimeloyl-[acp] methyl ester. Glutaryl-[acp] methyl ester + Malonyl-[acyl-carrier protein] <=> 3-Ketopimeloyl-[acp] methyl ester + CO2 + Acyl-carrier protein (R10119, EC 2.3.1.179). Catalysed by 3-oxoacyl-[acyl-carrier-protein] synthase II: Sala_0281.
7) 3-Ketopimeloyl-[acp] methyl ester => 3-Hydroxypimeloyl-[acp] methyl ester. 3-Ketopimeloyl-[acp] methyl ester + NADPH + H+ <=> 3-Hydroxypimeloyl-[acp] methyl ester + NADP+ (R10120, EC 1.1.1.100). Catalysed by 3-oxoacyl-[acyl-carrier protein] reductase: Sala_0555, Sala_0879, Sala_0880, Sala_0882, Sala_0883, Sala_1855, Sala_1896.
8) 3-Hydroxypimeloyl-[acp] methyl ester => Enoylpimeloyl-[acp] methyl ester. 3-Hydroxypimeloyl-[acp] methyl ester <=> Enoylpimeloyl-[acp] methyl ester + H2O (R10121, EC 4.2.1.59). Catalysed by 3-hydroxyacyl-[acyl-carrier-protein] dehydratase: Sala_1950.
9) Enoylpimeloyl-[acp] methyl ester => Pimeloyl-[acyl-carrier protein] methyl ester. Enoylpimeloyl-[acp] methyl ester + NADPH + H+ <=> Pimeloyl-[acyl-carrier protein] methyl ester + NADP+ (R10122, EC 1.3.1.10). Catalysed by enoyl-[acyl-carrier protein] reductase I: Sala_0657.
10) Pimeloyl-[acyl-carrier protein] methyl ester => Pimeloyl-[acyl-carrier protein]. Reaction R09725. No gene is listed for this step.

Siroheme biosynthesis, glutamyl-tRNA => siroheme (module M00846, partly present)
1) L-Glutamyl-tRNA(Glu) => (S)-4-Amino-5-oxopentanoate. Reaction R04109. No gene is listed for this step.
2) (S)-4-Amino-5-oxopentanoate => 5-Aminolevulinate. Reaction R02272 (Sala_1119), as in step 3 of module M00121.
3) 5-Aminolevulinate => Porphobilinogen. Reaction R00036 (Sala_2737), as in step 4 of module M00121.
4) Porphobilinogen => Hydroxymethylbilane. Reaction R00084 (Sala_2876), as in step 5 of module M00121.
5) Hydroxymethylbilane => Uroporphyrinogen III. Reaction R03165 (Sala_2877), as in step 6 of module M00121.
6) Uroporphyrinogen III => Precorrin 2. 2 S-Adenosyl-L-methionine + Uroporphyrinogen III <=> 2 S-Adenosyl-L-homocysteine + Precorrin 2 (R03194, EC 2.1.1.107). Catalysed by uroporphyrin-III C-methyltransferase / precorrin-2 dehydrogenase / sirohydrochlorin ferrochelatase: Sala_0204; uroporphyrin-III C-methyltransferase: Sala_0772, Sala_1269.
7) Precorrin 2 => Sirohydrochlorin. Precorrin 2 + NAD+ <=> Sirohydrochlorin + NADH + H+ (R03947, EC 1.3.1.76). Catalysed by uroporphyrin-III C-methyltransferase / precorrin-2 dehydrogenase / sirohydrochlorin ferrochelatase: Sala_0204.
8) Sirohydrochlorin => Siroheme. Siroheme + 2 H+ <=> Fe2+ + Sirohydrochlorin (R02864, EC 4.99.1.4). Catalysed by uroporphyrin-III C-methyltransferase / precorrin-2 dehydrogenase / sirohydrochlorin ferrochelatase: Sala_0204.

De novo pyrimidine biosynthesis, glutamine (+ PRPP) => UMP (module M00051, partly present)
1) L-Glutamine => Carbamoyl phosphate. 2 ATP + L-Glutamine + HCO3- + H2O <=> 2 ADP + Orthophosphate + L-Glutamate + Carbamoyl phosphate (R00575, EC 6.3.5.5). Catalysed by carbamoyl-phosphate synthase large subunit: Sala_0985; carbamoyl-phosphate synthase small subunit: Sala_0983.
2) Carbamoyl phosphate => N-Carbamoyl-L-aspartate. Carbamoyl phosphate + L-Aspartate <=> Orthophosphate + N-Carbamoyl-L-aspartate (R01397, EC 2.1.3.2). Catalysed by aspartate carbamoyltransferase catalytic subunit: Sala_0924.
3) N-Carbamoyl-L-aspartate => (S)-Dihydroorotate. (S)-Dihydroorotate + H2O <=> N-Carbamoyl-L-aspartate (R01993, EC 3.5.2.3). Catalysed by dihydroorotase: Sala_0923, Sala_1427.
4) (S)-Dihydroorotate => Orotate. (S)-Dihydroorotate + Quinone <=> Orotate + Hydroquinone (R01868, EC 1.3.5.2). Catalysed by dihydroorotate dehydrogenase: Sala_0680.
5) Orotate + 5-Phospho-alpha-D-ribose 1-diphosphate => Orotidine 5'-phosphate. Orotidine 5'-phosphate + Diphosphate <=> Orotate + 5-Phospho-alpha-D-ribose 1-diphosphate (R01870, EC 2.4.2.10). Catalysed by orotate phosphoribosyltransferase: Sala_1406.
6) Orotidine 5'-phosphate => UMP. Orotidine 5'-phosphate <=> UMP + CO2 (R00965, EC 4.1.1.23). Catalysed by orotidine-5'-phosphate decarboxylase: Sala_1066.

Ubiquinone biosynthesis, prokaryotes, chorismate (+ polyprenyl-PP) => ubiquinol (module M00117, partly present)
1) Chorismate <=> 4-Hydroxybenzoate. Reaction R01302. No gene is listed for this step.
2) 4-Hydroxybenzoate + all-trans-Polyprenyl diphosphate => 4-Hydroxy-3-polyprenylbenzoate. all-trans-Polyprenyl diphosphate + 4-Hydroxybenzoate <=> 4-Hydroxy-3-polyprenylbenzoate + Diphosphate (R05000, EC 2.5.1.39). Catalysed by 4-hydroxybenzoate polyprenyltransferase: Sala_2271.
3) 4-Hydroxy-3-polyprenylbenzoate => 2-Polyprenylphenol. Reaction R04985. No gene is listed for this step.
4) 2-Polyprenylphenol => 2-Polyprenyl-6-hydroxyphenol. Reaction R08768. No gene is listed for this step.
5) 2-Polyprenyl-6-hydroxyphenol => 2-Polyprenyl-6-methoxyphenol. 2-Polyprenyl-6-hydroxyphenol + S-Adenosyl-L-methionine <=> 2-Polyprenyl-6-methoxyphenol + S-Adenosyl-L-homocysteine (R08769, EC 2.1.1.222). Catalysed by 2-polyprenyl-6-hydroxyphenyl methylase / 3-demethylubiquinone-9 3-methyltransferase: Sala_2143.
6) 2-Polyprenyl-6-methoxyphenol => 2-Methoxy-6-all-trans-polyprenyl-1,4-benzoquinol. 2-Polyprenyl-6-methoxyphenol + Oxygen <=> 2-Methoxy-6-all-trans-polyprenyl-1,4-benzoquinol + H2O (R12658, EC 1.14.13.-). Catalysed by 2-octaprenyl-6-methoxyphenol hydroxylase: Sala_2668.
7) 2-Methoxy-6-all-trans-polyprenyl-1,4-benzoquinol => 5-Methoxy-2-methyl-3-(all-trans-polyprenyl)benzene-1,4-diol. S-Adenosyl-L-methionine + 2-Methoxy-6-all-trans-polyprenyl-1,4-benzoquinol <=> S-Adenosyl-L-homocysteine + 5-Methoxy-2-methyl-3-(all-trans-polyprenyl)benzene-1,4-diol (R09737, EC 2.1.1.201). Catalysed by demethylmenaquinone methyltransferase / 2-methoxy-6-polyprenyl-1,4-benzoquinol methylase: Sala_3186.
8) 5-Methoxy-2-methyl-3-(all-trans-polyprenyl)benzene-1,4-diol => 3-Demethylubiquinol. 5-Methoxy-2-methyl-3-(all-trans-polyprenyl)benzene-1,4-diol + Reduced acceptor + Oxygen <=> 3-Demethylubiquinol + Acceptor + H2O (R12067, EC 1.14.99.60). Catalysed by 3-demethoxyubiquinol 3-hydroxylase: Sala_0572.
9) 3-Demethylubiquinol => Ubiquinol. S-Adenosyl-L-methionine + 3-Demethylubiquinol <=> S-Adenosyl-L-homocysteine + Ubiquinol (R12657, EC 2.1.1.64). Catalysed by 2-polyprenyl-6-hydroxyphenyl methylase / 3-demethylubiquinone-9 3-methyltransferase: Sala_2143.

NAD biosynthesis, tryptophan => quinolinate => NAD (module M00912, partly present)
1) L-Tryptophan => L-Formylkynurenine. L-Tryptophan + Oxygen <=> L-Formylkynurenine (R00678, EC 1.13.11.11). Catalysed by tryptophan 2,3-dioxygenase: Sala_1391.
2) L-Formylkynurenine => L-Kynurenine. L-Formylkynurenine + H2O <=> Formate + L-Kynurenine (R01959, EC 3.5.1.9). Catalysed by arylformamidase: Sala_0511; arylformamidase: Sala_1390.
3) L-Kynurenine => 3-Hydroxy-L-kynurenine. Reaction R01960. No gene is listed for this step.
4) 3-Hydroxy-L-kynurenine => 3-Hydroxyanthranilate. 3-Hydroxy-L-kynurenine + H2O <=> 3-Hydroxyanthranilate + L-Alanine (R02668, EC 3.7.1.3). Catalysed by kynureninase: Sala_1389.
5) 3-Hydroxyanthranilate => 2-Amino-3-carboxymuconate semialdehyde. Reaction R02665. No gene is listed for this step.
6) 2-Amino-3-carboxymuconate semialdehyde => Quinolinate. Quinolinate + H2O <=> 2-Amino-3-carboxymuconate semialdehyde (R04293). Non-enzymatic.
7) Quinolinate => Nicotinate D-ribonucleotide. Reaction R03348 (Sala_1150), as in step 3 of module M00115.
8) Nicotinate D-ribonucleotide => Deamino-NAD+. Reaction R03005 (Sala_0578), as in step 4 of module M00115.
9) Deamino-NAD+ => NAD+. Reaction R00189 (Sala_2943), as in step 5 of module M00115.

Pyridoxal phosphate biosynthesis, erythrose-4P => pyridoxal-P (module M00124, partly present)
1) D-Erythrose 4-phosphate <=> 4-Phospho-D-erythronate. Reaction R01825. No gene is listed for this step.
2) 4-Phospho-D-erythronate <=> 2-Oxo-3-hydroxy-4-phosphobutanoate. Reaction R04210. No gene is listed for this step.
3) 2-Oxo-3-hydroxy-4-phosphobutanoate <=> O-Phospho-4-hydroxy-L-threonine. O-Phospho-4-hydroxy-L-threonine + 2-Oxoglutarate <=> 2-Oxo-3-hydroxy-4-phosphobutanoate + L-Glutamate (R05085, EC 2.6.1.52). Catalysed by phosphoserine aminotransferase: Sala_0617.
4) O-Phospho-4-hydroxy-L-threonine => 2-Amino-3-oxo-4-phosphonooxybutyrate. O-Phospho-4-hydroxy-L-threonine + NAD+ <=> 2-Amino-3-oxo-4-phosphonooxybutyrate + NADH + H+ (R05681, EC 1.1.1.262). Catalysed by 4-hydroxythreonine-4-phosphate dehydrogenase: Sala_1477.
5) 2-Amino-3-oxo-4-phosphonooxybutyrate => 3-Amino-2-oxopropyl phosphate. 2-Amino-3-oxo-4-phosphonooxybutyrate <=> 3-Amino-2-oxopropyl phosphate + CO2 (R07406, EC 1.1.1.262). Catalysed by 4-hydroxythreonine-4-phosphate dehydrogenase: Sala_1477.
6) 3-Amino-2-oxopropyl phosphate => Pyridoxine phosphate. 3-Amino-2-oxopropyl phosphate + 1-Deoxy-D-xylulose 5-phosphate <=> Pyridoxine phosphate + Orthophosphate + 2 H2O (R05838, EC 2.6.99.2). Catalysed by pyridoxine 5-phosphate synthase: Sala_1407.
7) Pyridoxine phosphate => Pyridoxal phosphate. Pyridoxine phosphate + Oxygen <=> Hydrogen peroxide + Pyridoxal phosphate (R00278, EC 1.4.3.5). Catalysed by pyridoxamine 5'-phosphate oxidase: Sala_0654.

Thiamine biosynthesis, archaea, AIR (+ NAD+) => TMP/TPP (module M00896, partly present)
1) Glycine + NAD+ => ADP-5-ethyl-4-methylthiazole-2-carboxylate. Reaction R12026. No gene is listed for this step.
2) ADP-5-ethyl-4-methylthiazole-2-carboxylate => 2-(2-Carboxy-4-methylthiazol-5-yl)ethyl phosphate. Reaction R10711. No gene is listed for this step.
3) New starting compound: Aminoimidazole ribotide => 4-Amino-2-methyl-5-(phosphooxymethyl)pyrimidine. Aminoimidazole ribotide + S-Adenosyl-L-methionine <=> 4-Amino-2-methyl-5-(phosphooxymethyl)pyrimidine + 5'-Deoxyadenosine + L-Methionine + Formate + CO (R03472, EC 4.1.99.17). Catalysed by phosphomethylpyrimidine synthase: Sala_2370.
4) 4-Amino-2-methyl-5-(phosphooxymethyl)pyrimidine => 4-Amino-5-hydroxymethyl-2-methylpyrimidine diphosphate. ATP + 4-Amino-2-methyl-5-(phosphooxymethyl)pyrimidine <=> ADP + 4-Amino-5-hydroxymethyl-2-methylpyrimidine diphosphate (R04509, EC 2.7.4.7). Catalysed by hydroxymethylpyrimidine/phosphomethylpyrimidine kinase: Sala_0962.
5) 4-Amino-5-hydroxymethyl-2-methylpyrimidine diphosphate + 2-(2-Carboxy-4-methylthiazol-5-yl)ethyl phosphate => Thiamin monophosphate. 4-Amino-5-hydroxymethyl-2-methylpyrimidine diphosphate + 2-(2-Carboxy-4-methylthiazol-5-yl)ethyl phosphate <=> Thiamin monophosphate + Diphosphate + CO2 (R10712, EC 2.5.1.3). Catalysed by thiamine-phosphate pyrophosphorylase: Sala_1315, Sala_3023.
6) Thiamin monophosphate => Thiamin diphosphate. ATP + Thiamin monophosphate <=> ADP + Thiamin diphosphate (R00617, EC 2.7.4.16). Catalysed by thiamine-monophosphate kinase: Sala_2024.

C1-unit interconversion, prokaryotes (module M00140, partly present)
1) Tetrahydrofolate => 5,10-Methylenetetrahydrofolate. 5,10-Methylenetetrahydrofolate + Glycine + H2O <=> Tetrahydrofolate + L-Serine (R00945, EC 2.1.2.1). Catalysed by glycine hydroxymethyltransferase: Sala_0791.
2) 5,10-Methylenetetrahydrofolate <=> 5,10-Methenyltetrahydrofolate. 5,10-Methylenetetrahydrofolate + NADP+ <=> 5,10-Methenyltetrahydrofolate + NADPH (R01220, EC 1.5.1.5). Catalysed by methylenetetrahydrofolate dehydrogenase (NADP+) / methenyltetrahydrofolate cyclohydrolase: Sala_3097.
3) 5,10-Methenyltetrahydrofolate <=> 10-Formyltetrahydrofolate. 5,10-Methenyltetrahydrofolate + H2O <=> 10-Formyltetrahydrofolate + H+ (R01655, EC 3.5.4.9). Catalysed by methylenetetrahydrofolate dehydrogenase (NADP+) / methenyltetrahydrofolate cyclohydrolase: Sala_3097.
4) 10-Formyltetrahydrofolate => Tetrahydrofolate. Reaction R00943. No gene is listed for this step.

Pantothenate biosynthesis, valine/L-aspartate => pantothenate (module M00119, partly present)
1) L-Valine <=> 3-Methyl-2-oxobutanoic acid. L-Valine + 2-Oxoglutarate <=> 3-Methyl-2-oxobutanoic acid + L-Glutamate (R01214, EC 2.6.1.42). Catalysed by branched-chain amino acid aminotransferase: Sala_0047.
2) 3-Methyl-2-oxobutanoic acid => 2-Dehydropantoate. 5,10-Methylenetetrahydrofolate + 3-Methyl-2-oxobutanoic acid + H2O <=> Tetrahydrofolate + 2-Dehydropantoate (R01226, EC 2.1.2.11). Catalysed by 3-methyl-2-oxobutanoate hydroxymethyltransferase: Sala_2206.
3) 2-Dehydropantoate => (R)-Pantoate. Reaction R02472. No gene is listed for this step.
4) New starting compound: L-Aspartate => beta-Alanine. Reaction R00489. No gene is listed for this step.
5) (R)-Pantoate + beta-Alanine => Pantothenate. ATP + (R)-Pantoate + beta-Alanine <=> AMP + Diphosphate + Pantothenate (R02473, EC 6.3.2.1). Catalysed by pantoate--beta-alanine ligase: Sala_3003.

Further reactions
  Hydrogenobyrinate a,c diamide => Cob(II)yrinate a,c diamide. Hydrogenobyrinate a,c diamide + Cobalt ion + ATP + H2O <=> Cob(II)yrinate a,c diamide + Orthophosphate + ADP + H+ (R05227, EC 6.6.1.2). Catalysed by cobaltochelatase CobS: Sala_0644; cobaltochelatase CobT: Sala_0642.
  Demethylmenaquinol => Menaquinol. Demethylmenaquinol + S-Adenosyl-L-methionine <=> Menaquinol + S-Adenosyl-L-homocysteine (R09736, EC 2.1.1.163). Catalysed by demethylmenaquinone methyltransferase / 2-methoxy-6-polyprenyl-1,4-benzoquinol methylase: Sala_3186.
  Cob(II)yrinate a,c diamide => Adenosyl cobyrinate a,c diamide. 2 ATP + 2 Cob(II)yrinate a,c diamide + [Reduced NADPH---hemoprotein reductase] <=> 2 Triphosphate + 2 Adenosyl cobyrinate a,c diamide + [Oxidized NADPH---hemoprotein reductase] (R12184, EC 2.5.1.17). Catalysed by cob(I)alamin adenosyltransferase: Sala_3086.
  Adenosyl cobyrinate a,c diamide => Adenosyl cobyrinate hexaamide. Adenosyl cobyrinate a,c diamide + 4 L-Glutamine + 4 ATP + 4 H2O <=> Adenosyl cobyrinate hexaamide + 4 L-Glutamate + 4 Orthophosphate + 4 ADP (R05225, EC 6.3.5.10). Catalysed by adenosylcobyric acid synthase: Sala_2756.
  Coproporphyrin III => Fe-coproporphyrin III. Fe-coproporphyrin III + 2 H+ <=> Coproporphyrin III + Fe2+ (R11329, EC 4.99.1.9). Catalysed by protoporphyrin/coproporphyrin ferrochelatase: Sala_2253.
  3-Methoxy-4-hydroxy-5-polyprenylbenzoate => 2-Polyprenyl-6-methoxyphenol. 3-Methoxy-4-hydroxy-5-polyprenylbenzoate <=> 2-Polyprenyl-6-methoxyphenol + CO2 (R08772, EC 4.1.1.130). Catalysed by 4-hydroxy-3-methoxy-5-polyprenylbenzoate decarboxylase: Sala_2199.
  D-Fructose 6-phosphate => D-Mannose 6-phosphate. D-Mannose 6-phosphate <=> D-Fructose 6-phosphate (R00772, EC 5.3.1.8). Catalysed by mannose-6-phosphate isomerase: Sala_1592.
  Glycine => 5-Aminolevulinate. Succinyl-CoA + Glycine <=> 5-Aminolevulinate + CoA + CO2 (R00830, EC 2.3.1.37). Catalysed by 5-aminolevulinate synthase: Sala_1206.
  6-(Hydroxymethyl)-7,8-dihydropterin => Dihydropteroate. 6-(Hydroxymethyl)-7,8-dihydropterin + 4-Aminobenzoate <=> Dihydropteroate + H2O (R03066, EC 2.5.1.15). Catalysed by dihydropteroate synthase: Sala_0966.
  6-Hydroxymethyl-7,8-dihydropterin diphosphate => Dihydropteroate. 6-Hydroxymethyl-7,8-dihydropterin diphosphate + 4-Aminobenzoate <=> Diphosphate + Dihydropteroate (R03067, EC 2.5.1.15). Catalysed by dihydropteroate synthase: Sala_0966.
  Dihydropteroate => Dihydrofolate. ATP + Dihydropteroate + L-Glutamate <=> ADP + Orthophosphate + Dihydrofolate (R02237, EC 6.3.2.12, 6.3.2.17). Catalysed by dihydrofolate synthase / folylpolyglutamate synthase: Sala_1061.
  Dihydrofolate <=> Tetrahydrofolate. Tetrahydrofolate + NAD+ <=> Dihydrofolate + NADH + H+ (R00936, EC 1.5.1.3). Catalysed by dihydrofolate reductase: Sala_2360.
  Dihydrofolate <=> Tetrahydrofolate. Tetrahydrofolate + NADP+ <=> Dihydrofolate + NADPH + H+ (R00939, EC 1.5.1.3). Catalysed by dihydrofolate reductase: Sala_2360.
  D-Glucose 1-phosphate => UDP-glucose. UTP + D-Glucose 1-phosphate <=> Diphosphate + UDP-glucose (R00289, EC 2.7.7.9). Catalysed by UTP--glucose-1-phosphate uridylyltransferase: Sala_0236.
  UDP-glucose => UDP-glucuronate. UDP-glucose + H2O + 2 NAD+ <=> UDP-glucuronate + 2 NADH + 2 H+ (R00286, EC 1.1.1.22). Catalysed by UDPglucose 6-dehydrogenase: Sala_1563.
  L-Gulonate => L-Gulono-1,4-lactone. L-Gulono-1,4-lactone + H2O <=> L-Gulonate (R02933, EC 3.1.1.17). Catalysed by gluconolactonase: Sala_0864, Sala_2118.
  3-Aminopropanal => beta-Alanine. 3-Aminopropanal + NAD+ + H2O <=> beta-Alanine + NADH + H+ (R00904, EC 1.2.1.3). Catalysed by aldehyde dehydrogenase (NAD+): Sala_0154, Sala_0902.
  8-Amino-7-(carboxyamino)nonanoate => Dethiobiotin. 8-Amino-7-(carboxyamino)nonanoate + ATP <=> Dethiobiotin + ADP + Orthophosphate (R12934, EC 6.3.3.3). Catalysed by dethiobiotin synthetase: Sala_1474.
  7,8-Dihydroneopterin 3'-triphosphate => 7,8-Dihydroneopterin. 7,8-Dihydroneopterin 3'-triphosphate + 3 H2O <=> 7,8-Dihydroneopterin + 3 Orthophosphate (R04620, EC 3.1.3.1). Catalysed by alkaline phosphatase D: Sala_1625.
  Chorismate => 4-Amino-4-deoxychorismate. Chorismate + L-Glutamine <=> 4-Amino-4-deoxychorismate + L-Glutamate (R01716, EC 2.6.1.85). Catalysed by para-aminobenzoate synthetase / 4-amino-4-deoxychorismate lyase: Sala_0171.
  4-Amino-4-deoxychorismate => 4-Aminobenzoate. 4-Amino-4-deoxychorismate <=> 4-Aminobenzoate + Pyruvate (R05553, EC 4.1.3.38). Catalysed by para-aminobenzoate synthetase / 4-amino-4-deoxychorismate lyase: Sala_0171.
  Heme => Heme O. Heme + H2O + trans,trans-Farnesyl diphosphate <=> Heme O + Diphosphate (R07411, EC 2.5.1.141). Catalysed by heme o synthase: Sala_1403.
  Heme O => Heme A. Heme O + H2O + 2 Acceptor <=> Heme A + 2 Reduced acceptor (R07412, EC 1.17.99.9). Catalysed by heme a synthase: Sala_0242.
  GTP => 7,8-Dihydroneopterin 3'-triphosphate. GTP + H2O <=> 7,8-Dihydroneopterin 3'-triphosphate + Formate (R00424, EC 3.5.4.16). Catalysed by GTP cyclohydrolase IA: Sala_1911.
  7,8-Dihydroneopterin 3'-triphosphate => 6-Pyruvoyltetrahydropterin. 7,8-Dihydroneopterin 3'-triphosphate <=> 6-Pyruvoyltetrahydropterin + Triphosphate (R04286, EC 4.2.3.12). Catalysed by 6-pyruvoyltetrahydropterin/6-carboxytetrahydropterin synthase: Sala_2644.
  4-Methyl-5-(2-phosphooxyethyl)thiazole + 4-Amino-5-hydroxymethyl-2-methylpyrimidine diphosphate => Thiamin monophosphate. 4-Amino-5-hydroxymethyl-2-methylpyrimidine diphosphate + 4-Methyl-5-(2-phosphooxyethyl)thiazole <=> Diphosphate + Thiamin monophosphate (R03223, EC 2.5.1.3). Catalysed by thiamine-phosphate pyrophosphorylase: Sala_1315, Sala_3023.
  NAD+ => NADP+. ATP + NAD+ <=> ADP + NADP+ (R00104, EC 2.7.1.23). Catalysed by NAD+ kinase: Sala_1656.
  6-Hydroxymethyl-7,8-dihydropterin diphosphate => N-[(7,8-Dihydropterin-6-yl)methyl]-4-(beta-D-ribofuranosyl)aniline 5'-phosphate. 6-Hydroxymethyl-7,8-dihydropterin diphosphate + 4-(beta-D-Ribofuranosyl)aniline 5'-phosphate <=> N-[(7,8-Dihydropterin-6-yl)methyl]-4-(beta-D-ribofuranosyl)aniline 5'-phosphate + Diphosphate (R10339, EC 2.5.1.105). Catalysed by 7,8-dihydropterin-6-yl-methyl-4-(beta-D-ribofuranosyl)aminobenzene 5'-phosphate synthase: Sala_0072.
  Dihydrofolate <=> Folate. Dihydrofolate + NAD+ <=> Folate + NADH + H+ (R02235, EC 1.5.1.3). Catalysed by dihydrofolate reductase: Sala_2360.
  Folate => Tetrahydrofolate. Tetrahydrofolate + 2 NAD+ <=> Folate + 2 NADH + 2 H+ (R00937, EC 1.5.1.3). Catalysed by dihydrofolate reductase: Sala_2360.
  Tetrahydrofolate <=> THF-L-glutamate. ATP + Tetrahydrofolate + L-Glutamate <=> ADP + Orthophosphate + THF-L-glutamate (R00942, EC 6.3.2.17). Catalysed by dihydrofolate synthase / folylpolyglutamate synthase: Sala_1061.
  Folate => Tetrahydrofolate. Tetrahydrofolate + 2 NADP+ <=> Folate + 2 NADPH + 2 H+ (R00940, EC 1.5.1.3). Catalysed by dihydrofolate reductase: Sala_2360.
  Dihydrofolate <=> Folate. Dihydrofolate + NADP+ <=> Folate + NADPH + H+ (R02236, EC 1.5.1.3). Catalysed by dihydrofolate reductase: Sala_2360.
  UDP-glucuronate <=> UDP-D-galacturonate (R01385, EC 5.1.3.6). Catalysed by UDP-glucuronate 4-epimerase: Sala_1553.
  4-Amino-5-hydroxymethyl-2-methylpyrimidine => 4-Amino-2-methyl-5-(phosphooxymethyl)pyrimidine. ATP + 4-Amino-5-hydroxymethyl-2-methylpyrimidine <=> ADP + 4-Amino-2-methyl-5-(phosphooxymethyl)pyrimidine (R03471, EC 2.7.1.49). Catalysed by hydroxymethylpyrimidine/phosphomethylpyrimidine kinase: Sala_0962.
  Enzyme N6-(dihydrolipoyl)lysine <=> Enzyme N6-(lipoyl)lysine. Enzyme N6-(dihydrolipoyl)lysine + NAD+ <=> Enzyme N6-(lipoyl)lysine + NADH + H+ (R07618, EC 1.8.1.4). Catalysed by dihydrolipoyl dehydrogenase: Sala_0121, Sala_1237, Sala_2225.
  L-Methionine => S-Adenosyl-L-methionine. Orthophosphate + Diphosphate + S-Adenosyl-L-methionine <=> ATP + L-Methionine + H2O (R00177, EC 2.5.1.6). Catalysed by S-adenosylmethionine synthetase: Sala_3139.
  Cob(I)alamin => Cobamide coenzyme. ATP + Cob(I)alamin <=> Triphosphate + Cobamide coenzyme (R01492, EC 2.5.1.17). Catalysed by cob(I)alamin adenosyltransferase: Sala_3086.
  3-(4-Hydroxyphenyl)pyruvate => Homogentisate. 3-(4-Hydroxyphenyl)pyruvate + Oxygen <=> Homogentisate + CO2 (R02521, EC 1.13.11.27). Catalysed by 4-hydroxyphenylpyruvate dioxygenase: Sala_3119.
  L-Cysteine => [Enzyme]-S-sulfanylcysteine. [Enzyme]-cysteine + L-Cysteine <=> [Enzyme]-S-sulfanylcysteine + L-Alanine (R07460, EC 2.8.1.7). Catalysed by cysteine desulfurase: Sala_0794.
  7,8-Dihydrobiopterin => Tetrahydrobiopterin. Tetrahydrobiopterin + NADP+ <=> 7,8-Dihydrobiopterin + NADPH + H+ (R11765, EC 1.5.1.3). Catalysed by dihydrofolate reductase: Sala_2360.
  THF-polyglutamate <=> THF-polyglutamate. ATP + THF-polyglutamate(n) + L-Glutamate <=> ADP + Orthophosphate + THF-polyglutamate(n+1) (R04241, EC 6.3.2.17). Catalysed by dihydrofolate synthase / folylpolyglutamate synthase: Sala_1061.

Other genes on the map
  Sala_1552: 2-amino-4-hydroxy-6-hydroxymethyldihydropteridine pyrophosphokinase [K00950; EC 2.7.6.3]

Modules complete in this genome
  Adenine ribonucleotide biosynthesis, IMP => ADP,ATP (M00049)
  Pyrimidine ribonucleotide biosynthesis, UMP => UDP/UTP,CDP/CTP (M00052)
  NAD biosynthesis, aspartate => quinolinate => NAD (M00115)
  Glutathione biosynthesis, glutamate => glutathione (M00118)
  Coenzyme A biosynthesis, pantothenate => CoA (M00120)
  Biotin biosynthesis, pimeloyl-ACP/CoA => biotin (M00123)
  Lipoic acid biosynthesis, plants and bacteria, octanoyl-ACP => dihydrolipoyl-E2/H (M00881)
  Molybdenum cofactor biosynthesis, GTP => molybdenum cofactor (M00880)
